One subsystem of iCN718 strain model 1401639.4, a genome-scale metabolic model of Acinetobacter baumannii strain 1401639.4: 11 reactions and 14 genes.

reaction | equation | compartment | EC | gene rule | PMID
Succinyldiaminopimelate transaminase | 2-Oxoglutarate + N-Succinyl-LL-2,6-diaminoheptanedioate ⇌ L-Glutamate + N-Succinyl-2-L-amino-6-oxoheptanedioate | cytosol | 2.6.1.17 | ABAYE2181 | -
Succinyl-diaminopimelate desuccinylase | H2O + N-Succinyl-LL-2,6-diaminoheptanedioate → LL-2,6-Diaminoheptanedioate + Succinate | cytosol | 3.5.1.18 | ABAYE0676 | -
Diaminopimelate epimerase | LL-2,6-Diaminoheptanedioate ⇌ Meso-2,6-Diaminoheptanedioate | cytosol | 5.1.1.7 | ABAYE0861 | -
Diaminopimelate decarboxylase | Meso-2,6-Diaminoheptanedioate + H+ → CO2 + L-Lysine | cytosol | 4.1.1.20 | ABAYE0860 | -
Lysyl-tRNA synthetase | ATP C10H12N5O13P3 + L-Lysine + TRNA(Lys) → AMP C10H12N5O7P + L-Lysine-tRNA (Lys) + Diphosphate | cytosol | 6.1.1.6 | ABAYE0854 or ABAYE2794 | -
Dihydrodipicolinate synthase | L-Aspartate 4-semialdehyde + Pyruvate → 2,3-Dihydrodipicolinate + 2 H2O + H+ | cytosol | - | ABAYE0058 or ABAYE2388 or ABAYE2878 or ABAYE3671 | -
Dihydrodipicolinate reductase (NADH) reversible | 2,3-Dihydrodipicolinate + H+ + NADH → NAD+ + 2,3,4,5-Tetrahydrodipicolinate | cytosol | 1.3.1.26 | ABAYE0036 | -
Tetrahydrodipicolinate succinylase | H2O + Succinyl-CoA + 2,3,4,5-Tetrahydrodipicolinate → CoA + N-Succinyl-2-L-amino-6-oxoheptanedioate | cytosol | 2.3.1.117 | ABAYE0923 | -
Dihydrodipicolinate reductase (NADPH) | 2,3-Dihydrodipicolinate + H+ + NADPH → NADP+ + 2,3,4,5-Tetrahydrodipicolinate | cytosol | 1.3.1.26 | ABAYE0036 | -
Homoserine dehydrogenase  NADH   irreversible | L-Aspartate 4-semialdehyde + H+ + NADH ⇌ L-Homoserine + NAD+ | cytosol | 1.1.1.3 | ABAYE1937 or ABAYE3530 | -
Homoserine dehydrogenase (NADPH) | L-Homoserine + NADP+ ⇌ L-Aspartate 4-semialdehyde + H+ + NADPH | cytosol | 1.1.1.3 | ABAYE1937 or ABAYE3530 | -

Genes: ABAYE0058, ABAYE2388, ABAYE2878, ABAYE3671, ABAYE0036, ABAYE0923, ABAYE2181, ABAYE0676, ABAYE0861, ABAYE0860, ABAYE0854, ABAYE2794, ABAYE1937, ABAYE3530

Subsystem: Lysine biosynthesis